PRO transport in Acinetobacter baumannii strain 470.1867
Subsystem of iCN718 strain model 470.1867, a genome-scale metabolic model of Acinetobacter baumannii strain 470.1867. It holds 3 reactions and 4 genes.

1. L-proline transport via ABC system
   ATP C10H12N5O13P3 [cytosol] + H2O [cytosol] + L-Proline [extracellular space] -> ADP C10H12N5O10P2 [cytosol] + H+ [cytosol] + Phosphate [cytosol] + L-Proline [cytosol]
   Genes: ABAYE3090

2. L proline reversible transport via proton symport
   H+ [extracellular space] + L-Proline [extracellular space] -> H+ [cytosol] + L-Proline [cytosol]
   Genes: ABAYE1328 or ABAYE2834

3. Na+/Proline-L symporter
   Sodium [extracellular space] + L-Proline [extracellular space] -> Sodium [cytosol] + L-Proline [cytosol]
   Genes: ABAYE2105

Genes: ABAYE3090, ABAYE1328, ABAYE2834, ABAYE2105